Pathway: Glycolysis / Gluconeogenesis - Corynebacterium pseudotuberculosis 1/06-A
KEGG pathway cod00010
Organism: Corynebacterium pseudotuberculosis 1/06-A (Prokaryotes > Bacteria > Actinomycetota > Corynebacterium)
The steps and any description are KEGG's general ones. This genome's genes are matched to them by orthology.
Class: Metabolism > Carbohydrate metabolism

[Glycolysis (Embden-Meyerhof pathway), glucose => pyruvate (module M00001, complete in this genome)]
(1) alpha-D-Glucose => alpha-D-Glucose 6-phosphate. ATP + alpha-D-Glucose <=> ADP + alpha-D-Glucose 6-phosphate (R01786, EC 2.7.1.2). Catalysed by glucokinase: glk (Cp106_1398), nanK (Cp106_2019). Alternatively: Polyphosphate + alpha-D-Glucose <=> Polyphosphate + alpha-D-Glucose 6-phosphate (R02189, EC 2.7.1.63). Catalysed by polyphosphate glucokinase: ppgK (Cp106_1186).
(2) alpha-D-Glucose 6-phosphate <=> D-Fructose 6-phosphate (R13199, EC 5.3.1.9). Catalysed by glucose-6-phosphate isomerase: pgi (Cp106_0623).
(3) D-Fructose 6-phosphate => D-Fructose 1,6-bisphosphate. ATP + D-Fructose 6-phosphate <=> ADP + D-Fructose 1,6-bisphosphate (R00756, EC 2.7.1.11). Catalysed by ATP-dependent phosphofructokinase / diphosphate-dependent phosphofructokinase: pfkA (Cp106_0864).
(4) D-Fructose 1,6-bisphosphate <=> Glycerone phosphate + D-Glyceraldehyde 3-phosphate (R01068, EC 4.1.2.13). Catalysed by fructose-bisphosphate aldolase, class II: fbaA (Cp106_1820).
(5) Glycerone phosphate <=> D-Glyceraldehyde 3-phosphate. D-Glyceraldehyde 3-phosphate <=> Glycerone phosphate (R01015, EC 5.3.1.1). Catalysed by triosephosphate isomerase (TIM): tpiA (Cp106_1087).
(6) D-Glyceraldehyde 3-phosphate <=> 3-Phospho-D-glyceroyl phosphate. D-Glyceraldehyde 3-phosphate + Orthophosphate + NAD+ <=> 3-Phospho-D-glyceroyl phosphate + NADH + H+ (R01061, EC 1.2.1.12). Catalysed by glyceraldehyde 3-phosphate dehydrogenase (phosphorylating): gapA (Cp106_0678), gap (Cp106_1089).
(7) 3-Phospho-D-glyceroyl phosphate <=> 3-Phospho-D-glycerate. ATP + 3-Phospho-D-glycerate <=> ADP + 3-Phospho-D-glyceroyl phosphate (R01512, EC 2.7.2.3). Catalysed by phosphoglycerate kinase: pgk (Cp106_1088).
(8) 3-Phospho-D-glycerate <=> 2-Phospho-D-glycerate. 2-Phospho-D-glycerate <=> 3-Phospho-D-glycerate (R01518, EC 5.4.2.11). Catalysed by 2,3-bisphosphoglycerate-dependent phosphoglycerate mutase: gpmA (Cp106_0251).
(9) 2-Phospho-D-glycerate <=> Phosphoenolpyruvate. 2-Phospho-D-glycerate <=> Phosphoenolpyruvate + H2O (R00658, EC 4.2.1.11). Catalysed by enolase 1/2/3: eno (Cp106_0698).
(10) Phosphoenolpyruvate => Pyruvate. ATP + Pyruvate <=> ADP + Phosphoenolpyruvate (R00200, EC 2.7.1.40). Catalysed by pyruvate kinase: pyk (Cp106_1328).

[Gluconeogenesis, oxaloacetate => fructose-6P (module M00003, complete in this genome)]
(1) Oxaloacetate => Phosphoenolpyruvate. GTP + Oxaloacetate <=> GDP + Phosphoenolpyruvate + CO2 (R00431, EC 4.1.1.32). Catalysed by phosphoenolpyruvate carboxykinase (GTP): pckG (Cp106_1899). Alternatively: ITP + Oxaloacetate <=> IDP + Phosphoenolpyruvate + CO2 (R00726, EC 4.1.1.32). Catalysed by phosphoenolpyruvate carboxykinase (GTP): pckG.
(2) Phosphoenolpyruvate <=> 2-Phospho-D-glycerate. Reaction R00658 (eno), as in step 9 of module M00001.
(3) 2-Phospho-D-glycerate <=> 3-Phospho-D-glycerate. Reaction R01518 (gpmA), as in step 8 of module M00001.
(4) 3-Phospho-D-glycerate <=> 3-Phospho-D-glyceroyl phosphate. Reaction R01512 (pgk), as in step 7 of module M00001.
(5) 3-Phospho-D-glyceroyl phosphate <=> D-Glyceraldehyde 3-phosphate. Reaction R01061 (gapA, gap), as in step 6 of module M00001.
(6) D-Glyceraldehyde 3-phosphate <=> Glycerone phosphate. Reaction R01015 (tpiA), as in step 5 of module M00001.
(7) Glycerone phosphate + D-Glyceraldehyde 3-phosphate <=> D-Fructose 1,6-bisphosphate. Reaction R01068 (fbaA), as in step 4 of module M00001.
(8) D-Fructose 1,6-bisphosphate => D-Fructose 6-phosphate. D-Fructose 1,6-bisphosphate + H2O <=> D-Fructose 6-phosphate + Orthophosphate (R00762, EC 3.1.3.11). Catalysed by fructose-1,6-bisphosphatase II: glpX (Cp106_0722).

[Further reactions]
  Pyruvate + Thiamin diphosphate => 2-(alpha-Hydroxyethyl)thiamine diphosphate. Pyruvate + Thiamin diphosphate <=> 2-(alpha-Hydroxyethyl)thiamine diphosphate + CO2 (R00014, EC 1.2.4.1). Catalysed by pyruvate dehydrogenase E1 component: aceE (Cp106_1460).
  2-(alpha-Hydroxyethyl)thiamine diphosphate + Enzyme N6-(lipoyl)lysine <=> [Dihydrolipoyllysine-residue acetyltransferase] S-acetyldihydrolipoyllysine + Thiamin diphosphate (R03270, EC 1.2.4.1). Catalysed by pyruvate dehydrogenase E1 component: aceE.
  Enzyme N6-(dihydrolipoyl)lysine <=> Enzyme N6-(lipoyl)lysine. Enzyme N6-(dihydrolipoyl)lysine + NAD+ <=> Enzyme N6-(lipoyl)lysine + NADH + H+ (R07618, EC 1.8.1.4). Catalysed by dihydrolipoyl dehydrogenase: lpd (Cp106_0234).
  alpha-D-Glucose <=> beta-D-Glucose (R01602, EC 5.1.3.3). Catalysed by aldose 1-epimerase: yihR (Cp106_0789).
  beta-D-Glucose => beta-D-Glucose 6-phosphate. ATP + beta-D-Glucose <=> ADP + beta-D-Glucose 6-phosphate (R01600, EC 2.7.1.2). Catalysed by glucokinase: glk, nanK.
  beta-D-Glucose => beta-D-Glucose 6-phosphate. Polyphosphate + beta-D-Glucose <=> Polyphosphate + beta-D-Glucose 6-phosphate (R02187, EC 2.7.1.63). Catalysed by polyphosphate glucokinase: ppgK.
  alpha-D-Glucose 6-phosphate <=> beta-D-Glucose 6-phosphate (R02739, EC 5.3.1.9). Catalysed by glucose-6-phosphate isomerase: pgi.
  alpha-D-Glucose 6-phosphate <=> beta-D-Fructose 6-phosphate (R02740, EC 5.3.1.9). Catalysed by glucose-6-phosphate isomerase: pgi.
  D-Fructose 6-phosphate <=> D-Fructose 1,6-bisphosphate. Diphosphate + D-Fructose 6-phosphate <=> Orthophosphate + D-Fructose 1,6-bisphosphate (R00764, EC 2.7.1.90). Catalysed by ATP-dependent phosphofructokinase / diphosphate-dependent phosphofructokinase: pfkA.
  (S)-Lactate <=> Pyruvate. (S)-Lactate + NAD+ <=> Pyruvate + NADH + H+ (R00703, EC 1.1.1.27). Catalysed by L-lactate dehydrogenase: ldh (Cp106_0295), ldh (Cp106_1948).
  Ethanol <=> Acetaldehyde. Ethanol + NAD+ <=> Acetaldehyde + NADH + H+ (R00754, EC 1.1.1.1). Catalysed by alcohol dehydrogenase, propanol-preferring: adhA (Cp106_1846).
  D-Glucose 1-phosphate <=> alpha-D-Glucose 6-phosphate (R00959, EC 5.4.2.2). Catalysed by phosphoglucomutase: pgm1 (Cp106_1646).

[Modules complete in this genome]
  Glycolysis, core module involving three-carbon compounds (M00002)
  Gluconeogenesis, oxaloacetate => fructose-6P (M00003)
  Glycolysis (Embden-Meyerhof pathway), glucose => pyruvate (M00001)
